One subsystem of Path2Models BMID000000142673, a genome-scale metabolic model of Listeria monocytogenes Finland 1998: 2 reactions and 1 gene.
The model assigns no subsystems; reactions are grouped by the KEGG pathway of their KEGG reaction, so a group may be only a fragment of its pathway. Arrows are two-way because the pipeline did not curate directions.

1. trans-3-Chloro-2-propene-1-ol:NAD+ oxidoreductase, EC 1.1.1.1
   H(+) + NADH(2-) + trans-3-Chloroallyl aldehyde <=> 3-chloroprop-2-en-1-ol + NAD(+)  (intracellular)
   Genes: LMLG_1155

2. cis-3-chloro-2-propene-1-ol:NAD+ oxidoreductase, EC 1.1.1.1
   H(+) + NADH(2-) + cis-3-Chloroallyl aldehyde <=> cis-3-chloroprop-2-en-1-ol + NAD(+)  (intracellular)
   Genes: LMLG_1155

Subsystem: Chloroalkane and chloroalkene degradation